M6_S346.asm1 (Gibbons-Lab/2023_cdiff_venturelli): Central Metabolism
Organism: an organism or community that the file does not name
4 reactions and 2 genes.
The model file names no subsystems; reactions are grouped by the subsystem or pathway that their identifiers have in BiGG, VMH, KEGG or MetaCyc, so a group may be only a fragment of its pathway.

reaction | equation | compartment | EC | gene rule | PMID
ALOX: Oxidative decarboxylation of acetolacate chemical | (S)-2-Acetolactate + H+ + 0.5 O2 => CO2 + Diacetyl + H2O | cytosol | - | - | -
IBTMr: Isobutyryl-CoA mutase | Butanoyl-CoA <=> Isobutyryl-CoA | cytosol | 5.4.99.13 | - | -
PPDK: Pyruvate,phosphate dikinase. | ATP + Phosphate + Pyruvate => AMP + H+ + Phosphoenolpyruvate + Diphosphate | cytosol | 2.7.9.1 | M6_S346_k141_50_25 or M6_S346_k141_59_109 | -
VACOAI: Vinylacetyl-CoA Delta-isomerase | Vinylacetyl-CoA <=> Crotonoyl-CoA | cytosol | 5.3.3.3 | - | -